KBase model GCF_000473995.1: Cofactor and Prosthetic Group Biosynthesis
Organism: Clostridium saccharobutylicum DSM 13864
5 reactions and 10 genes.
The model file names no subsystems; reactions are grouped by the subsystem or pathway that their identifiers have in BiGG, VMH, KEGG or MetaCyc, so a group may be only a fragment of its pathway.

1. Biotin synthase (rxn08180_c0), EC 2.8.1.6
   S-Adenosyl-L-methionine + S + Dethiobiotin → L-Methionine + H+ + BIOT + 5'-Deoxyadenosine  (cytosol)
   Genes: bioB

2. 2C-methyl-D-erythritol 2,4 cyclodiphosphate dehydratase (rxn05293_c0)
   NADH + H+ + 2-C-methyl-D-erythritol2-4-cyclodiphosphate → H2O + NAD + 1-Hydroxy-2-methyl-2-butenyl 4-diphosphate  (cytosol)
   Genes: ispG

3. thiazole phosphate synthesis (rxn09310_c0)
   ATP + L-Tyrosine + L-Cysteine + 1-deoxy-D-xylulose5-phosphate → H2O + CO2 + PPi + AMP + L-Alanine + 2 H+ + 4-Methyl-5--2-phosphoethyl-thiazole + 4-Hydroxy-benzylalcohol  (cytosol)
   Genes: CLSA_RS21810 and CLSA_RS19275 and thiS and nifS and CLSA_RS20110 and CLSA_RS12145 and thiF

4. Cobalt-precorrin-2 C(20)-methyltransferase (rxn04046_c0), EC 2.1.1.151
   S-Adenosyl-L-methionine + 2 H+ + Cobalt-precorrin 2 ⇌ S-Adenosyl-homocysteine + Cobalt-precorrin 3  (cytosol)
   Genes: CLSA_RS15555

5. S-adenosylmethione:2-demethylmenaquinone methyltransferase (rxn10094_c0)
   S-Adenosyl-L-methionine + 2-Demethylmenaquinone 8 → S-Adenosyl-homocysteine + H+ + Menaquinone 8  (cytosol)